Cardiolipin Biosynthesis CL(i-12:0/i-12:0/20:0/21:0) (SMP0554051)

Organism: Bos taurus
Category: Metabolite Pathway / Metabolic
Propagated by homology from SMP0375973

Description
Cardiolipin (CL) is an important component of the inner mitochondrial membrane where it constitutes about 20% of the total lipid composition. It is essential for the optimal function of numerous enzymes that are involved in mitochondrial energy metabolism (Wikipedia). Cardiolipin biosynthesis occurs mainly in the mitochondria, but there also exists an alternative synthesis route for CDP-diacylglycerol that takes place in the endoplasmic reticulum. This second route may supplement this pathway. All membrane-localized enzymes are coloured dark green in the image. First, dihydroxyacetone phosphate (or glycerone phosphate) from glycolysis is used by the cytosolic enzyme glycerol-3-phosphate dehydrogenase [NAD(+)] to synthesize sn-glycerol 3-phosphate. Second, the mitochondrial outer membrane enzyme glycerol-3-phosphate acyltransferase esterifies an acyl-group to the sn-1 position of sn-glycerol 3-phosphate to form 1-acyl-sn-glycerol 3-phosphate (lysophosphatidic acid or LPA). Third, the enzyme 1-acyl-sn-glycerol-3-phosphate acyltransferase converts LPA into phosphatidic acid (PA or 1,2-diacyl-sn-glycerol 3-phosphate) by esterifying an acyl-group to the sn-2 position of the glycerol backbone. PA is then transferred to the inner mitochondrial membrane to continue cardiolipin synthesis. Fourth, magnesium-dependent phosphatidate cytidylyltransferase catalyzes the conversion of PA into CDP-diacylglycerol. Fifth, CDP-diacylglycerol--glycerol-3-phosphate 3-phosphatidyltransferase synthesizes phosphatidylglycerophosphate (PGP). Sixth, phosphatidylglycerophosphatase and protein-tyrosine phosphatase dephosphorylates PGP to form phosphatidylglycerol (PG). Last, cardiolipin synthase catalyzes the synthesis of cardiolipin by transferring a phosphatidyl group from a second CDP-diacylglycerol to PG. It requires a divalent metal cation cofactor.

Proteins
Glycerol-3-phosphate dehydrogenase [NAD(+)], cytoplasmic (GPD1, Q5EA88); Glycerol-3-phosphate dehydrogenase [NAD(+)], cytoplasmic (GPD1, Q2HJE6); Phosphatidate cytidylyltransferase 2 (CDS2, A0JNC1); CDP-diacylglycerol--glycerol-3-phosphate 3-phosphatidyltransferase, mitochondrial (PGS1, Q2KJ28); Glycerol-3-phosphate acyltransferase; 1-Acyl-sn-glycerol-3-phosphate acyltransferase epsilon; Phosphatidylglycerophosphatase and protein-tyrosine phosphatase 1; Cardiolipin synthase

Genes in the diagram
GPAM, AGPAT4, PTPMT1, CRLS1

Metabolites
CDP-DG(i-12:0/i-12:0); Coenzyme A; Cytidine monophosphate; Cytidine triphosphate; Dihydroxyacetone phosphate; Glycerol 3-phosphate; Hydrogen Ion; Isododecanoyl-CoA; LysoPA(i-12:0/0:0); NAD; NADH; PA(i-12:0/i-12:0); PG(16:0/16:0); PGP(i-12:0/i-12:0); Phosphate; Pyrophosphate; Water

Reactions among these elements
1. Dihydroxyacetone phosphate + NADH => Glycerol 3-phosphate + NAD; catalyst: Glycerol-3-phosphate dehydrogenase [NAD(+)], cytoplasmic (GPD1)
2. Isododecanoyl-CoA + Glycerol 3-phosphate => Coenzyme A + LysoPA(i-12:0/0:0); catalyst: Glycerol-3-phosphate acyltransferase
3. LysoPA(i-12:0/0:0) + Isododecanoyl-CoA => PA(i-12:0/i-12:0) + Coenzyme A; catalyst: 1-Acyl-sn-glycerol-3-phosphate acyltransferase epsilon
4. Cytidine triphosphate + PA(i-12:0/i-12:0) => Pyrophosphate + CDP-DG(i-12:0/i-12:0); catalyst: Phosphatidate cytidylyltransferase 2
5. CDP-DG(i-12:0/i-12:0) + Glycerol 3-phosphate => PGP(i-12:0/i-12:0) + Cytidine monophosphate; catalyst: CDP-diacylglycerol--glycerol-3-phosphate 3-phosphatidyltransferase, mitochondrial

References
PMID 16305752, PMID 16276094, PMID 19393038